AGORA2 Salmonella enterica subsp enterica serovar Enteritidis str CVM 81 2490: Histidine metabolism
Organism: Salmonella enterica subsp enterica serovar Enteritidis str CVM 81 2490
17 reactions and 15 genes.

1. ATP phosphoribosyltransferase, EC 2.4.2.17
   ATP + 5-Phospho-alpha-D-ribose 1-diphosphate -> Diphosphate + 1-(5-Phosphoribosyl)-ATP  (cytosol)
   Genes: 925131.3.3199_1.peg

2. phosphoribosyl-ATP pyrophosphatase, EC 3.6.1.31
   H2O + 1-(5-Phosphoribosyl)-ATP -> H+ + Diphosphate + 1-(5-Phosphoribosyl)-AMP  (cytosol)
   Genes: 925131.3.3192_5_4.peg

3. phosphoribosyl-AMP cyclohydrolase, EC 3.5.4.19
   H2O + 1-(5-Phosphoribosyl)-AMP -> 1-(5-Phosphoribosyl)-5-[(5-phosphoribosylamino)methylideneamino]imidazole-4-carboxamide  (cytosol)
   Genes: 925131.3.3192_5_4.peg

4. 1-(5-phosphoribosyl)-5-[(5-phosphoribosylamino)methylideneamino)imidazole-4-carboxamide isomerase, EC 5.3.1.16
   1-(5-Phosphoribosyl)-5-[(5-phosphoribosylamino)methylideneamino]imidazole-4-carboxamide <-> 5-[(5-phospho-1-deoxyribulos-1-ylamino)methylideneamino]-1-(5-phosphoribosyl)imidazole-4-carboxamide  (cytosol)
   Genes: 925131.3.3194_6.peg

5. Imidazole-glycerol-3-phosphate synthase, EC 2.4.2.-
   L-glutamine + 5-[(5-phospho-1-deoxyribulos-1-ylamino)methylideneamino]-1-(5-phosphoribosyl)imidazole-4-carboxamide -> 5-Amino-1-(5-Phospho-D-ribosyl)imidazole-4-carboxamide + D-erythro-1-(Imidazol-4-yl)glycerol 3-phosphate + L-glutamate + H+  (cytosol)
   Genes: 925131.3.3195_7.peg

6. imidazoleglycerol-phosphate dehydratase, EC 4.2.1.19
   D-erythro-1-(Imidazol-4-yl)glycerol 3-phosphate -> H2O + 3-(Imidazol-4-yl)-2-oxopropyl phosphate  (cytosol)
   Genes: 925131.3.3196_11_8.peg

7. Histidinol-phosphate aminotransferase (EC 2.6.1.9)
   2-Oxoglutarate + L-Histidinol phosphate <-> L-glutamate + 3-(Imidazol-4-yl)-2-oxopropyl phosphate  (cytosol)
   Genes: 925131.3.3197_9.peg

8. histidinol-phosphatase, EC 3.1.3.15
   H2O + L-Histidinol phosphate -> L-Histidinol + phosphate  (cytosol)
   Genes: 925131.3.3196_11_8.peg

9. histidinol dehydrogenase, EC 1.1.1.23
   H2O + L-Histidinol + 2 NAD+ -> 3 H+ + L-histidine + 2 NADH  (cytosol)
   Genes: 925131.3.3198_15.peg

10. Histidase, EC 4.3.1.3
   L-histidine -> Ammonium + Urocanate  (cytosol)
   Genes: SEEE2490_RS34370

11. Urocanase, EC 4.2.1.49
   H2O + Urocanate -> 4-Imidazolone-5-propanoate  (cytosol)
   Genes: SEEE2490_RS34365

12. Imidazolonepropionase, EC 3.5.2.7
   4-Imidazolone-5-propanoate + H2O -> N-Formimidoyl-L-glutamate + H+  (cytosol)
   Genes: SEEE2490_RS34350

13. formimidoylglutamase, EC 3.5.3.8
   N-Formimidoyl-L-glutamate + H2O + H+ -> Formamide + L-glutamate  (cytosol)
   Genes: SEEE2490_RS34355

14. L-histidinol:NAD+ oxidoreductase
   L-Histidinol + NAD+ <-> H+ + L-Histidinal + NADH  (cytosol)
   Genes: SEEE2490_RS38930

15. L-histidinal:NAD+ oxidoreductase
   H2O + L-Histidinal + NAD+ -> 2 H+ + L-histidine + NADH  (cytosol)
   Genes: SEEE2490_RS38930

16. Imidazole Acetaldeyde Dehydrogenase, EC 1.2.1.3
   H2O + imidazole-4-acetaldehyde + NAD+ -> 2 H+ + imidazol-4-ylacetate + NADH  (cytosol)
   Genes: SEEE2490_RS45450

17. iad[c] amidohydrolase, EC 3.5.1.4
   H2O + Indole-3-acetamide -> indole-3-acetate + Ammonium  (cytosol)
   Genes: SEEE2490_RS32090 or SEEE2490_RS30530

Genes: 925131.3.3199_1.peg, SEEE2490_RS34355, SEEE2490_RS34370, 925131.3.3198_15.peg, SEEE2490_RS38930, 925131.3.3196_11_8.peg, 925131.3.3197_9.peg, 925131.3.3195_7.peg, SEEE2490_RS45450, SEEE2490_RS32090, SEEE2490_RS30530, SEEE2490_RS34350, 925131.3.3192_5_4.peg, 925131.3.3194_6.peg, SEEE2490_RS34365